One subsystem of EMBL GEMs Lacticigenium naphtae DSM 19658, a genome-scale metabolic model of Lacticigenium naphtae DSM 19658: 8 reactions and 3 genes.
The model file names no subsystems; reactions are grouped by the subsystem or pathway that their identifiers have in BiGG, VMH, KEGG or MetaCyc, so a group may be only a fragment of its pathway.

reaction | equation | compartment | EC | gene rule | PMID
Aspartate-semialdehyde dehydrogenase | L-Aspartate 4-semialdehyde + NADP+ + Phosphate <=> 4-Phospho-L-aspartate + H+ + NADPH | cytosol | 1.2.1.11 | - | -
Aspartate kinase | L-Aspartate + ATP <=> 4-Phospho-L-aspartate + ADP | cytosol | 2.7.2.4 | - | -
Dihydrodipicolinate synthase | L-Aspartate 4-semialdehyde + Pyruvate => 2,3-Dihydrodipicolinate + H+ + 2 H2O | cytosol | - | - | -
Succinyl-diaminopimelate desuccinylase | H2O + N-Succinyl-LL-2,6-diaminoheptanedioate => LL-2,6-Diaminoheptanedioate + Succinate | cytosol | 3.5.1.18 | WP_027108199.1 or WP_027109268.1 | -
Diaminopimelate epimerase | LL-2,6-Diaminoheptanedioate <=> Meso-2,6-Diaminoheptanedioate | cytosol | 5.1.1.7 | - | -
Diaminopimelate decarboxylase | Meso-2,6-Diaminoheptanedioate + H+ => CO2 + L-Lysine | cytosol | 4.1.1.20 | WP_027107511.1 | -
Succinyldiaminopimelate transaminase | 2-Oxoglutarate + N-Succinyl-LL-2,6-diaminoheptanedioate <=> L-Glutamate + N-Succinyl-2-L-amino-6-oxoheptanedioate | cytosol | 2.6.1.17 | - | -
Tetrahydrodipicolinate succinylase | H2O + Succinyl-CoA + 2,3,4,5-Tetrahydrodipicolinate => CoA + N-Succinyl-2-L-amino-6-oxoheptanedioate | cytosol | 2.3.1.117 | - | -

Subsystem: Threonine and Lysine Metabolism